A KEGG organism pathway
Organism: Bradyrhizobium sp. ORS 278 (Prokaryotes > Bacteria > Alphaproteobacteria > Bradyrhizobium)
Genes are placed on KEGG's reference pathway by orthology. The organism may not use every step.

## Reactions
epsilon-Caprolactone => 6-Hydroxyhexanoic acid. epsilon-Caprolactone + H2O <=> 6-Hydroxyhexanoic acid (R03751, EC 3.1.1.17). Catalysed by gluconolactonase: BRADO2487, BRADO2582, BRADO3863, BRADO4769, BRADO5762, BRADO6760.
5-Carboxy-2-pentenoyl-CoA => (3S)-3-Hydroxyadipyl-CoA. 5-Carboxy-2-pentenoyl-CoA + H2O <=> (3S)-3-Hydroxyadipyl-CoA (R06942, EC 4.2.1.17). Catalysed by enoyl-CoA hydratase: BRADO2663; 3-hydroxyacyl-CoA dehydrogenase / enoyl-CoA hydratase / 3-hydroxybutyryl-CoA epimerase: BRADO6723.
(3S)-3-Hydroxyadipyl-CoA => 3-Oxoadipyl-CoA. (3S)-3-Hydroxyadipyl-CoA + NAD+ <=> 3-Oxoadipyl-CoA + NADH + H+ (R06941, EC 1.1.1.35). Catalysed by 3-hydroxyacyl-CoA dehydrogenase / enoyl-CoA hydratase / 3-hydroxybutyryl-CoA epimerase: BRADO6723.
Cyclohexyl isocyanide => N-Cyclohexylformamide. N-Cyclohexylformamide <=> Cyclohexyl isocyanide + H2O (R05771, EC 4.2.1.103). Catalysed by cyclohexyl-isocyanide hydratase: conserved hypothetical protein (BRADO3481), conserved hypothetical protein (BRADO4159).

The pathway described above: Caprolactam degradation - Bradyrhizobium sp. ORS 278
KEGG pathway bra00930
Class: Metabolism > Xenobiotics biodegradation and metabolism
